One subsystem of SRR9206458.asm1 (Gibbons-Lab/2021_microbiome_course_data), a genome-scale metabolic model of an organism or community that the file does not name: 90 reactions and 77 genes.
The model file names no subsystems; reactions are grouped by the subsystem or pathway that their identifiers have in BiGG, VMH, KEGG or MetaCyc, so a group may be only a fragment of its pathway.

reaction | equation | compartment | EC | gene rule | PMID
4-aminobenzoate synthase | 4-amino-4-deoxychorismate => 4-Aminobenzoate + H+ + Pyruvate | cytosol | 4.1.3.38 | k141_31_152 or k141_46_282 | -
Dihydropteroate synthase | 4-Aminobenzoate + 6-hydroxymethyl-dihydropterin pyrophosphate => Dihydropteroate + Diphosphate | cytosol | 2.5.1.15 | k141_34_204 | -
Dihydrofolate synthase | ATP + Dihydropteroate + L-Glutamate => ADP + 7,8-Dihydrofolate + H+ + Phosphate | cytosol | 6.3.2.12, 6.3.2.17 | k141_51_47 | -
Dihydrofolate reductase | 7,8-Dihydrofolate + H+ + NADPH <=> NADP+ + 5,6,7,8-Tetrahydrofolate | cytosol | 1.5.1.3 | k141_25_100 or k141_25_101 or k141_34_204 or k141_35_57 | -
1-deoxy-D-xylulose 5-phosphate synthase | Glyceraldehyde 3-phosphate + H+ + Pyruvate => CO2 + 1-deoxy-D-xylulose 5-phosphate | cytosol | 2.2.1.7 | k141_51_159 | -
1-deoxy-D-xylulose reductoisomerase | 1-deoxy-D-xylulose 5-phosphate + H+ + NADPH => 2-C-methyl-D-erythritol 4-phosphate + NADP+ | cytosol | 1.1.1.267 | k141_34_190 | -
2-C-methyl-D-erythritol 4-phosphate cytidylyltransferase | 2-C-methyl-D-erythritol 4-phosphate + CTP + H+ => 4-(cytidine 5'-diphospho)-2-C-methyl-D-erythritol + Diphosphate | cytosol | 2.7.7.60 | k141_62_170 | -
4-(cytidine 5'-diphospho)-2-C-methyl-D-erythritol kinase | 4-(cytidine 5'-diphospho)-2-C-methyl-D-erythritol + ATP => 2-phospho-4-(cytidine 5'-diphospho)-2-C-methyl-D-erythritol + ADP + H+ | cytosol | 2.7.1.148 | k141_62_153 | -
2-C-methyl-D-erythritol 2,4-cyclodiphosphate synthase | 2-phospho-4-(cytidine 5'-diphospho)-2-C-methyl-D-erythritol => 2-C-methyl-D-erythritol 2,4-cyclodiphosphate + CMP | cytosol | 4.6.1.12 | k141_46_233 | -
2C-methyl-D-erythritol 2,4 cyclodiphosphate dehydratase | 2-C-methyl-D-erythritol 2,4-cyclodiphosphate + NADH => 1-hydroxy-2-methyl-2-(E)-butenyl 4-diphosphate + H2O + NAD+ | cytosol | - | k141_51_126 | -
1-hydroxy-2-methyl-2-(E)-butenyl 4-diphosphate reductase (dmpp) | 1-hydroxy-2-methyl-2-(E)-butenyl 4-diphosphate + H+ + NADH => Dimethylallyl diphosphate + H2O + NAD+ | cytosol | 1.17.1.2 | k141_51_345 or k141_51_42 | -
Dimethylallyltranstransferase | Dimethylallyl diphosphate + Isopentenyl diphosphate => Geranyl diphosphate + Diphosphate | cytosol | 2.5.1.1 | k141_23_169 or k141_51_117 | -
Geranyltranstransferase | Geranyl diphosphate + Isopentenyl diphosphate => Farnesyl diphosphate + Diphosphate | cytosol | 2.5.1.10 | k141_23_169 or k141_48_16 or k141_51_117 | -
Octaprenyl pyrophosphate synthase | Farnesyl diphosphate + 5 Isopentenyl diphosphate => All-trans-Octaprenyl diphosphate + 5 Diphosphate | cytosol | 2.5.1.90 | k141_23_169 | -
1,4-dihydroxy-2-naphthoate octaprenyltransferase | 1,4-Dihydroxy-2-naphthoate + H+ + All-trans-Octaprenyl diphosphate => 2-Demethylmenaquinol 8 + CO2 + Diphosphate | cytosol | 2.5.1.74 | k141_23_159 and k141_46_71 | -
S-adenosylmethione:2-demthylmenaquinole methyltransferase (menaquinone 8) | 2-Demethylmenaquinol 8 + S-Adenosyl-L-methionine => S-Adenosyl-L-homocysteine + H+ + Menaquinol 8 | cytosol | 2.1.1.163 | k141_23_62 | -
Hydroxybenzoate octaprenyltransferase | 4-Hydroxybenzoate + All-trans-Octaprenyl diphosphate => 3-Octaprenyl-4-hydroxybenzoate + Diphosphate | cytosol | 2.5.1.39 | k141_46_71 | -
Octaprenyl-hydroxybenzoate decarboxylase | 3-Octaprenyl-4-hydroxybenzoate + H+ => 2-Octaprenylphenol + CO2 | cytosol | 4.1.1.98 | k141_23_159 or k141_30_60 | -
2-Octaprenylphenol hydroxylase | 2-Octaprenylphenol + 0.5 O2 => 2-Octaprenyl-6-hydroxyphenol | cytosol | - | - | -
Undecaprenyl diphosphate synthase | Farnesyl diphosphate + 8 Isopentenyl diphosphate + H+ => 8 Diphosphate + Undecaprenyl diphosphate | cytosol | 2.5.1.31 | k141_48_16 or (k141_23_169 and k141_48_16) | -
1-hydroxy-2-methyl-2-(E)-butenyl 4-diphosphate reductase (ipdp) | 1-hydroxy-2-methyl-2-(E)-butenyl 4-diphosphate + H+ + NADH => H2O + Isopentenyl diphosphate + NAD+ | cytosol | 1.17.1.2 | k141_51_345 or k141_51_42 | -
Pyridoxine 5'-phosphate synthase | 1-deoxy-D-xylulose 5-phosphate + NAD+ + O-Phospho-4-hydroxy-L-threonine => CO2 + 2 H2O + H+ + NADH + Pyridoxine 5'-phosphate + Phosphate | cytosol | - | k141_48_14 or k141_51_332 | -
Pyridoxine 5'-phosphate oxidase (anaerboic | NAD+ + Pyridoxine 5'-phosphate => H+ + NADH + Pyridoxal 5'-phosphate | cytosol | - | - | -
D-alanine transaminase | D-Alanine + Pyridoxal 5'-phosphate => Pyridoxamine 5'-phosphate + Pyruvate | cytosol | - | k141_35_58 | -
Alanine transaminase | L-Alanine + Pyridoxal 5'-phosphate => Pyridoxamine 5'-phosphate + Pyruvate | cytosol | - | k141_35_58 | -
Pyridoxal 5-phosphate synthase | Glyceraldehyde 3-phosphate + L-Glutamine + D-Ribulose 5-phosphate <=> L-Glutamate + 3 H2O + H+ + Phosphate + Pyridoxal 5'-phosphate | cytosol | 4.3.3.6 | - | -
Glutamyl-tRNA synthetase | ATP + L-Glutamate + TRNA (Glu) => AMP + L-Glutamyl-tRNA(Glu) + Diphosphate | cytosol | 6.1.1.17, 6.1.1.24 | k141_62_34 or k141_62_50 | -
Glutamyl-tRNA reductase | L-Glutamyl-tRNA(Glu) + H+ + NADPH => L-Glutamate 1-semialdehyde + NADP+ + TRNA (Glu) | cytosol | 1.2.1.70 | - | -
GSEALD | L-Glutamate 1-semialdehyde + H2O + NADP+ => L-Glutamate + 2 H+ + NADPH | cytosol | - | - | -
O-Phospho-4-hydroxy-L-threonine:2-oxoglutarate aminotransferase | L-Glutamate + 2-Oxo-3-hydroxy-4-phosphobutanoate <=> 2-Oxoglutarate + O-Phospho-4-hydroxy-L-threonine | cytosol | 2.6.1.52 | k141_46_159 | -
2-succinyl-5-enolpyruvyl-6-hydroxy-3-cyclohexene-1-carboxylate synthase | 2-Oxoglutarate + H+ + Isochorismate => 2-succinyl-5-enolpyruvyl-6-hydroxy-3-cyclohexene-1-carboxylate + CO2 | cytosol | 2.2.1.9 | - | -
2-succinyl-6-hydroxy-2,4-cyclohexadiene 1-carboxylate synthase | 2-succinyl-5-enolpyruvyl-6-hydroxy-3-cyclohexene-1-carboxylate => 2-Succinyl-6-hydroxy-2,4-cyclohexadiene-1-carboxylate + Pyruvate | cytosol | 4.2.99.20 | k141_48_25 | -
O-succinylbenzoate-CoA synthase | 2-Succinyl-6-hydroxy-2,4-cyclohexadiene-1-carboxylate => H2O + O-Succinylbenzoate | cytosol | 4.2.1.113 | - | -
O-succinylbenzoate-CoA ligase | ATP + CoA + O-Succinylbenzoate => AMP + Diphosphate + O-Succinylbenzoyl-CoA | cytosol | 6.2.1.26 | k141_46_73 | -
Naphthoate synthase | O-Succinylbenzoyl-CoA => CoA + 1,4-Dihydroxy-2-naphthoate | cytosol | 4.1.3.36 | - | -
4-Hydroxy-L-threonine synthase | H2O + O-Phospho-4-hydroxy-L-threonine => 4-Hydroxy-L-threonine + Phosphate | cytosol | 4.2.3.1 | k141_60_33 | -
Thiazole phosphate synthesis | ATP + L-Cysteine + 1-deoxy-D-xylulose 5-phosphate + L-Tyrosine => 4-Hydroxy-benzyl alcohol + 4-Methyl-5-(2-phosphoethyl)-thiazole + L-Alanine + AMP + CO2 + H2O + H+ + Diphosphate | cytosol | - | - | -
Thiamine-phosphate diphosphorylase | 2-Methyl-4-amino-5-hydroxymethylpyrimidine diphosphate + 4-Methyl-5-(2-phosphoethyl)-thiazole + H+ => Diphosphate + Thiamin monophosphate | cytosol | 2.5.1.3 | - | -
Thiamine-phosphate kinase | ATP + Thiamin monophosphate => ADP + Thiamine diphosphate | cytosol | 2.7.4.16 | k141_14_55 or k141_51_352 or k141_62_7 | -
Thiamin pyrophosphatase | H2O + Thiamine diphosphate => H+ + Phosphate + Thiamin monophosphate | cytosol | 3.6.1.-, 3.6.1.15 | k141_31_137 | -
Aspartate 1-decarboxylase | L-Aspartate + H+ => Beta-Alanine + CO2 | cytosol | 4.1.1.11, 4.1.1.15 | k141_34_114 or k141_62_178 | -
Pantothenate synthase | Beta-Alanine + ATP + (R)-Pantoate => AMP + H+ + (R)-Pantothenate + Diphosphate | cytosol | 6.3.2.1 | k141_62_177 | -
Pantothenate kinase | ATP + (R)-Pantothenate => D-4'-Phosphopantothenate + ADP + H+ | cytosol | 2.7.1.33 | k141_30_47 | -
Phosphopantothenate-cysteine ligase | D-4'-Phosphopantothenate + CTP + L-Cysteine => N-((R)-4-Phosphopantothenoyl)-L-cysteine + CMP + H+ + Diphosphate | cytosol | 6.3.2.5 | k141_51_393 | -
Phosphopantothenoylcysteine decarboxylase | N-((R)-4-Phosphopantothenoyl)-L-cysteine + H+ => CO2 + Pantetheine 4'-phosphate | cytosol | 4.1.1.36 | k141_51_393 | -
Pantetheine-phosphate adenylyltransferase | ATP + H+ + Pantetheine 4'-phosphate => Dephospho-CoA + Diphosphate | cytosol | 2.7.7.3 | k141_51_573 | -
Dephospho-CoA kinase | ATP + Dephospho-CoA => ADP + CoA + H+ | cytosol | 2.7.1.24 | k141_34_205 | -
L-aspartate oxidase | L-Aspartate + Ubiquinone-8 => H+ + Iminoaspartate + Ubiquinol-8 | cytosol | - | k141_51_375 | -
Quinolinate synthase | Dihydroxyacetone phosphate + Iminoaspartate => 2 H2O + Phosphate + Quinolinate | cytosol | 2.5.1.72 | k141_31_149 | -
Nicotinate-nucleotide diphosphorylase (carboxylating) | 2 H+ + 5-Phospho-alpha-D-ribose 1-diphosphate + Quinolinate => CO2 + Nicotinate D-ribonucleotide + Diphosphate | cytosol | 2.4.2.19 | k141_15_9 | -
L-aspartate oxidase | L-Aspartate + Menaquinone 8 => H+ + Iminoaspartate + Menaquinol 8 | cytosol | - | k141_51_375 | -
L-aspartate oxidase | L-Aspartate + Fumarate => H+ + Iminoaspartate + Succinate | cytosol | 1.5.99 | k141_51_375 | -
L-aspartate oxidase | L-Aspartate + O2 => Hydrogen peroxide + H+ + Iminoaspartate | cytosol | 1.4.3.16 | k141_51_375 | -
Chorismate pyruvate lyase | Chorismate => 4-Hydroxybenzoate + Pyruvate | cytosol | 4.1.3.40 | - | -
3,4-Dihydroxy-2-butanone-4-phosphate synthase | D-Ribulose 5-phosphate => 3,4-dihydroxy-2-butanone 4-phosphate + Formate | cytosol | 4.1.99.12 | k141_46_144 | -
Riboflavin synthase | 4-(1-D-Ribitylamino)-5-aminouracil + 3,4-dihydroxy-2-butanone 4-phosphate => 6,7-Dimethyl-8-(1-D-ribityl)lumazine + 2 H2O + Phosphate | cytosol | 2.5.1.78, 2.5.1.9 | k141_51_307 or k141_62_138 or (k141_51_307 and k141_62_138) | -
Riboflavin synthase | 2 6,7-Dimethyl-8-(1-D-ribityl)lumazine => 4-(1-D-Ribitylamino)-5-aminouracil + Riboflavin C17H20N4O6 | cytosol | 2.5.1.9 | k141_51_307 or k141_62_138 or (k141_51_307 and k141_62_138) | -
Riboflavin kinase | ATP + Riboflavin C17H20N4O6 => ADP + FMN C17H19N4O9P + H+ | cytosol | 2.7.1.26 | k141_46_28 or k141_62_181 | -
FMN adenylyltransferase | ATP + FMN C17H19N4O9P + H+ => FAD + Diphosphate | cytosol | 2.7.7.2 | k141_46_28 or k141_62_181 | -
FMN reductase | FMN C17H19N4O9P + H+ + NADH => Reduced FMN + NAD+ | cytosol | 1.5.1.-, 1.5.1.36, 1.5.1.39, 1.5.1.41, 1.5.1.42 | k141_23_57 | -
FMN reductase | FMN C17H19N4O9P + H+ + NADPH => Reduced FMN + NADP+ | cytosol | 1.5.1.-, 1.5.1.38, 1.5.1.39 | k141_23_57 or k141_46_111 | -
Erythrose 4-phosphate dehydrogenase | D-Erythrose 4-phosphate + H2O + NAD+ <=> 4-Phospho-D-erythronate + 2 H+ + NADH | cytosol | 1.2.1.72 | k141_51_493 | -
Erythronate 4-phosphate (4per) dehydrogenase | 4-Phospho-D-erythronate + NAD+ <=> H+ + NADH + 2-Oxo-3-hydroxy-4-phosphobutanoate | cytosol | 1.1.1.290 | k141_25_149 or k141_46_116 | -
GDP diphosphokinase | ATP + GDP => AMP + H+ + Guanosine 3',5'-bis(diphosphate) | cytosol | 2.7.6.5 | k141_23_115 or k141_46_195 | -
Guanosine-3',5'-bis(diphosphate) 3'-diphosphatase | H2O + Guanosine 3',5'-bis(diphosphate) => GDP + Diphosphate | cytosol | 3.1.7.2 | k141_46_195 or k141_46_63 | -
Glutathione oxidoreductase | Oxidized glutathione + H+ + NADPH <=> 2 Reduced glutathione + NADP+ | cytosol | 1.8.1.7 | k141_30_37 | -
Glutathione hydralase (periplasmic) | Reduced glutathione + H2O => Cys Gly + L-Glutamate | periplasm | 3.4.19.13 | - | -
GTP cyclohydrolase I | GTP + H2O => 2-Amino-4-hydroxy-6-(erythro-1,2,3-trihydroxypropyl)dihydropteridine triphosphate + Formate + H+ | cytosol | 3.5.4.16 | k141_31_138 | -
Dihydroneopterin triphosphate pyrophosphatase | 2-Amino-4-hydroxy-6-(erythro-1,2,3-trihydroxypropyl)dihydropteridine triphosphate + H2O => Dihydroneopterin monophosphate + H+ + Diphosphate | cytosol | 3.6.1.67 | k141_14_20 or k141_25_181 or k141_51_93 | -
Dihydroneopterin monophosphate dephosphorylase | Dihydroneopterin monophosphate + H2O => Dihydroneopterin + Phosphate | cytosol | 3.6.1.- | k141_14_20 or k141_25_181 or k141_51_93 or k141_62_44 | -
Dihydroneopterin aldolase reversible | Dihydroneopterin <=> 6-hydroxymethyl dihydropterin + Glycolaldehyde | cytosol | 4.1.2.25 | k141_32_1 | -
6-hydroxymethyl-dihydropterin pyrophosphokinase | 6-hydroxymethyl dihydropterin + ATP => 6-hydroxymethyl-dihydropterin pyrophosphate + AMP + H+ | cytosol | 2.7.6.3 | k141_31_210 | -
GTP cyclohydrolase II (25drapp) | GTP + 3 H2O => 2,5-Diamino-6-(ribosylamino)-4-(3H)-pyrimidinone 5'-phosphate + Formate + 2 H+ + Diphosphate | cytosol | 3.5.4.25 | k141_46_144 | -
Diaminohydroxyphosphoribosylaminopryrimidine deaminase (25drapp) | 2,5-Diamino-6-(ribosylamino)-4-(3H)-pyrimidinone 5'-phosphate + H2O + H+ => 5-Amino-6-(5'-phosphoribosylamino)uracil + Ammonium | cytosol | 3.5.4.26 | - | -
5-amino-6-(5-phosphoribosylamino)uracil reductase | 5-Amino-6-(5'-phosphoribosylamino)uracil + H+ + NADPH => 5-Amino-6-(5'-phosphoribitylamino)uracil + NADP+ | cytosol | 1.1.1.193 | k141_39_35 | -
Pyrimidine phosphatase | 5-Amino-6-(5'-phosphoribitylamino)uracil + H2O => 4-(1-D-Ribitylamino)-5-aminouracil + Phosphate | cytosol | 3.1.3.-, 3.1.3.104 | k141_51_307 and k141_62_138 | -
GTP diphosphokinase | ATP + GTP => AMP + Guanosine 3'-diphosphate 5'-triphosphate + H+ | cytosol | 2.7.6.5 | k141_23_115 or k141_46_195 | -
Guanosine 3'-diphosphate 5'-triphosphate 3'-diphosphatase | Guanosine 3'-diphosphate 5'-triphosphate + H2O => GTP + Diphosphate | cytosol | 3.1.7.2 | k141_46_195 or k141_46_63 | -
Isochorismate synthase | Chorismate <=> Isochorismate | cytosol | 5.4.4.2 | - | -
L threonine kinase | ATP + L-Threonine => ADP + H+ + L-Threonine O-3-phosphate | cytosol | 2.7.1.177 | k141_46_217 | -
3-methyl-2-oxobutanoate hydroxymethyltransferase | 3-Methyl-2-oxobutanoate + H2O + 5,10-Methylenetetrahydrofolate => 2-Dehydropantoate + 5,6,7,8-Tetrahydrofolate | cytosol | 2.1.2.11 | k141_62_31 | -
2-dehydropantoate 2-reductase | 2-Dehydropantoate + H+ + NADPH => NADP+ + (R)-Pantoate | cytosol | 1.1.1.169 | k141_60_28 | -
NAD diphosphatase | H2O + NAD+ => AMP + 2 H+ + NMN | cytosol | 3.6.1.22, 3.6.1.9 | k141_34_160 or k141_45_3 | -
Nicotinamide-nucleotide adenylyltransferase | ATP + H+ + NMN => NAD+ + Diphosphate | cytosol | 2.7.7.1, 2.7.7.18 | k141_46_162 | -
Nicotinamide-nucleotide amidase | H2O + NMN => Ammonium + Nicotinate D-ribonucleotide | cytosol | 3.5.1.42 | k141_25_151 | -
NAD kinase | ATP + NAD+ => ADP + H+ + NADP+ | cytosol | 2.7.1.23 | k141_48_15 | -
NAD nucleosidase | H2O + NAD+ => ADPribose + H+ + Nicotinamide | cytosol | 3.2.2.5, 3.2.2.6, 3.5.1.- | - | -
NAD synthase (nh3) | ATP + Deamino-NAD+ + Ammonium => AMP + H+ + NAD+ + Diphosphate | cytosol | 6.3.1.5, 6.3.5.1 | k141_14_44 or k141_30_3 | -
4-amino-2-methyl-5-phosphomethylpyrimidine synthetase | 5-amino-1-(5-phospho-D-ribosyl)imidazole + H2O + NAD+ => 4-Amino-2-methyl-5-phosphomethylpyrimidine + 2 Formate + 3 H+ + NADH | cytosol | - | - | -
Phosphomethylpyrimidine kinase | 4-Amino-2-methyl-5-phosphomethylpyrimidine + ATP => 2-Methyl-4-amino-5-hydroxymethylpyrimidine diphosphate + ADP | cytosol | 2.7.4.7 | - | -

Genes: k141_60_33, k141_31_152, k141_46_282, k141_35_58, k141_23_62, k141_39_35, k141_34_114, k141_62_178, k141_51_375, k141_62_153, k141_46_144, k141_25_100, k141_25_101, k141_34_204, k141_35_57, k141_51_47, k141_23_159, k141_46_71, k141_32_1, k141_23_169, k141_51_117, k141_51_345, k141_51_42, k141_14_20, k141_25_181, k141_51_93, k141_62_44, k141_34_205, k141_60_28, k141_34_190, k141_51_159, k141_51_493, k141_46_28, k141_62_181, k141_23_57, k141_46_111, k141_23_115, k141_46_195, k141_46_63, k141_62_34, k141_62_50, k141_48_16, k141_30_37, k141_31_138, k141_31_210, k141_46_217, k141_51_126, k141_46_233, k141_62_170, k141_62_31, k141_34_160, k141_45_3, k141_48_15, k141_14_44, k141_30_3, k141_46_162, k141_25_151, k141_15_9, k141_46_159, k141_30_60, k141_62_177, k141_48_14, k141_51_332, k141_25_149, k141_46_116, k141_51_307, k141_62_138, k141_30_47, k141_51_393, k141_51_573, k141_31_149, k141_48_25, k141_46_73, k141_31_137, k141_14_55, k141_51_352, k141_62_7

Subsystem: Cofactor and Prosthetic Group Biosynthesis